A KEGG organism pathway
Organism: Populus alba (white poplar) (Eukaryotes > Plants > Eudicots > Willow family) (part 14 of 14)
Derived from the reference map by orthology, which does not show that the pathway is active here.

Further reactions:
- Chloroacetic acid <=> Chloroacetaldehyde. Chloroacetaldehyde + NAD+ + H2O <=> Chloroacetic acid + NADH + H+ (R05286, EC 1.2.1.3). Catalysed by aldehyde dehydrogenase (NAD+): 118029250, 118033016, 118044512, 118044547, 118052017, 118054869, 118057029, 118062439, 118063101.
- cis-2-Chloro-4-carboxymethylenebut-2-en-1,4-olide <=> 2-Chloromaleylacetate. cis-2-Chloro-4-carboxymethylenebut-2-en-1,4-olide + H2O <=> 2-Chloromaleylacetate (R05511, EC 3.1.1.45). Catalysed by carboxymethylenebutenolidase: 118039575, 118040393, 118056578.
- 1-Phosphatidyl-1D-myo-inositol 3,5-bisphosphate <=> 1-Phosphatidyl-1D-myo-inositol 3-phosphate. ATP + 1-Phosphatidyl-1D-myo-inositol 3-phosphate <=> ADP + 1-Phosphatidyl-1D-myo-inositol 3,5-bisphosphate (R05802, EC 2.7.1.150). Catalysed by 1-phosphatidylinositol-3-phosphate 5-kinase: 118037308, 118038019, 118039856, 118043651, 118046372, 118056535.
- L-Allothreonine <=> Glycine. L-Allothreonine <=> Glycine + Acetaldehyde (R06171, EC 4.1.2.48). Catalysed by threonine aldolase: 118044062, 118050643.
- Kaempferol <=> Quercetin. Kaempferol + [Reduced NADPH---hemoprotein reductase] + Oxygen <=> Quercetin + [Oxidized NADPH---hemoprotein reductase] + H2O (R06538, EC 1.14.14.82). Catalysed by flavonoid 3'-monooxygenase: 118047241.
- (-)-Epicatechin <=> Cyanidin. (-)-Epicatechin + 2 NADP+ <=> Cyanidin + 2 NADPH + H+ (R06542, EC 1.3.1.77). Catalysed by anthocyanidin reductase: 118042818.
- Cyanidin <=> Leucocyanidin. Cyanidin + Succinate + CO2 + 2 H2O <=> Leucocyanidin + 2-Oxoglutarate + Oxygen + H+ (R05036, EC 1.14.20.4). Catalysed by anthocyanidin synthase: 118028545, 118033651.
- Leucocyanidin <=> Taxifolin. Leucocyanidin + NADP+ <=> Taxifolin + NADPH + H+ (R03636, EC 1.1.1.219). Catalysed by bifunctional dihydroflavonol 4-reductase/flavanone 4-reductase: 118052800, 118062127.
- Leucocyanidin <=> Taxifolin. Leucocyanidin + 2-Oxoglutarate + Oxygen <=> Taxifolin + Succinate + CO2 + H2O (R05723, EC 1.14.20.4). Catalysed by anthocyanidin synthase: 118028545, 118033651.
- 1-(1-Alkenyl)-sn-glycero-3-phosphoethanolamine <=> O-1-Alk-1-enyl-2-acyl-sn-glycero-3-phosphoethanolamine. O-1-Alk-1-enyl-2-acyl-sn-glycero-3-phosphoethanolamine + H2O <=> 1-(1-Alkenyl)-sn-glycero-3-phosphoethanolamine + Carboxylate (R07379, EC 3.1.1.4). Catalysed by secretory phospholipase A2: 118032527, 118052135; TAG lipase / steryl ester hydrolase / phospholipase A2 / LPA acyltransferase: 118031934, 118053039.
- Teasterone <=> Cathasterone. Cathasterone + Oxygen + Reduced acceptor <=> Teasterone + H2O + Acceptor (R07431, EC 1.14.-.-). Catalysed by 3-epi-6-deoxocathasterone 23-monooxygenase: 118063091; 3-epi-6-deoxocathasterone 23-monooxygenase: 118030995, 118040884.
- Cathasterone <=> 6-Oxocampestanol. 6-Oxocampestanol + Oxygen + NADPH <=> Cathasterone + NADP+ + H2O (R07430, EC 1.14.13.-). Catalysed by steroid 22S-hydroxylase: 118030029, 118063301.
- Campestanol <=> 6-Deoxocathasterone. Campestanol + Oxygen + [Reduced NADPH---hemoprotein reductase] <=> 6-Deoxocathasterone + [Oxidized NADPH---hemoprotein reductase] + H2O (R07454, EC 1.14.14.178). Catalysed by steroid 22S-hydroxylase: 118030029, 118063301; steroid 22S-hydroxylase: 118054146, 118058119.
- Typhasterol <=> Castasterone. Typhasterol + NADPH + H+ + Oxygen <=> Castasterone + NADP+ + H2O (R07470, EC 1.14.-.-). Catalysed by typhasterol/6-deoxotyphasterol 2alpha-hydroxylase: 118034837, 118034838, 118038038, 118038039, 118038040.
- Abscisic acid glucose ester <=> Abscisate. Abscisate + UDP-glucose <=> Abscisic acid glucose ester + UDP (R07575, EC 2.4.1.263). Catalysed by abscisate beta-glucosyltransferase: 118055402.
- 4-Fluoromuconolactone <=> 2-Maleylacetate. 4-Fluoromuconolactone + H2O <=> 2-Maleylacetate + Hydrofluoric acid (R08121, EC 3.1.1.45). Catalysed by carboxymethylenebutenolidase: 118039575, 118040393, 118056578.
- 9-cis-Retinol <=> 9-cis-Retinal. 9-cis-Retinol + NADP+ <=> 9-cis-Retinal + NADPH + H+ (R08383, EC 1.1.1.-). Catalysed by retinol dehydrogenase 12: 118053365.
- N-Acetyl-D-galactosamine <=> N-Acetyl-alpha-D-galactosamine 1-phosphate. N-Acetyl-D-galactosamine + ATP <=> N-Acetyl-alpha-D-galactosamine 1-phosphate + ADP (R08967, EC 2.7.1.157). Catalysed by N-acetylgalactosamine kinase: 118045989, 118062441.
- 7(1)-Hydroxychlorophyll a <=> Chlorophyll b. 7(1)-Hydroxychlorophyll a + NAD+ <=> Chlorophyll b + NADH + H+ (R09069, EC 1.1.1.294). Catalysed by chlorophyll(ide) b reductase: 118045029, 118051666.
- Chlorophyll b <=> Chlorophyllide b. Chlorophyllide b + Phytyl diphosphate <=> Chlorophyll b + Diphosphate (R09067, EC 2.5.1.62). Catalysed by chlorophyll/bacteriochlorophyll a synthase: 118037508, 118048500.
- Chlorophyll b <=> Chlorophyllide b. Chlorophyll b + H2O <=> Chlorophyllide b + Phytol (R09068, EC 3.1.1.14). Catalysed by chlorophyllase: 118061495, 118061656, 118061660.
- 7(1)-Hydroxychlorophyll a <=> Chlorophyll b. 7(1)-Hydroxychlorophyll a + NADP+ <=> Chlorophyll b + NADPH + H+ (R09070, EC 1.1.1.294). Catalysed by chlorophyll(ide) b reductase: 118045029, 118051666.
- 7(1)-Hydroxychlorophyll a <=> Chlorophyll a. 7(1)-Hydroxychlorophyll a + 2 Reduced ferredoxin + 2 H+ <=> Chlorophyll a + 2 Oxidized ferredoxin + H2O (R09071, EC 1.17.7.2). Catalysed by 7-hydroxymethyl chlorophyll a reductase: 118048948.
- Links Long-chain acyl-CoA and CoA. Long-chain acyl-CoA + H2O <=> Long-chain fatty acid + CoA (R09450, EC 3.1.2.2). Catalysed by acyl-coenzyme A thioesterase 1/2/4: 118041654.
- Leukotriene C4 <=> Leukotriene D4. Leukotriene C4 + H2O <=> Leukotriene D4 + L-Glutamate (R09875, EC 3.4.19.14). Catalysed by gamma-glutamyltranspeptidase / glutathione hydrolase / leukotriene-C4 hydrolase: 118027558, 118039431, 118042839, 118054169.
- Linamarin <=> Acetone cyanohydrin. Linamarin + H2O <=> Acetone cyanohydrin + beta-D-Glucose (R10040, EC 3.2.1.21). Catalysed by beta-glucosidase: 118028434, 118028492, 118028942, 118028948, 118028949, 118028950, 118030182, 118032261, 118032269, 118032701, 118037785, 118038120, 118038121, 118042535, 118043140, 118043371, 118045325, 118045330, 118047326, 118047327, 118047328, 118047597, 118049750, 118060438, 118060738, 118060783, 118062360; beta-glucosidase: 118028231, 118028235, 118032315, 118032336, 118032425, 118035224, 118045035, 118045036, 118045549, 118055664, 118056762; beta-glucosidase: 118037407, 118046290, 118050979, 118059400, 118059409, 118059415.
- Very-long-chain (3R)-3-hydroxyacyl-CoA <=> Very-long-chain 3-oxoacyl-CoA. Very-long-chain (3R)-3-hydroxyacyl-CoA + NADP+ <=> Very-long-chain 3-oxoacyl-CoA + NADPH + H+ (R10826, EC 1.1.1.330). Catalysed by 17beta-estradiol 17-dehydrogenase / very-long-chain 3-oxoacyl-CoA reductase: 118033499, 118033507, 118053731, 118053739.
- Very-long-chain (3R)-3-hydroxyacyl-CoA <=> Very-long-chain trans-2,3-dehydroacyl-CoA. Very-long-chain (3R)-3-hydroxyacyl-CoA <=> Very-long-chain trans-2,3-dehydroacyl-CoA + H2O (R10827, EC 4.2.1.134). Catalysed by very-long-chain (3R)-3-hydroxyacyl-CoA dehydratase: 118045675, 118063184.
- 1-Phosphatidyl-1D-myo-inositol 3,5-bisphosphate <=> 1-Phosphatidyl-1D-myo-inositol 5-phosphate. 1-Phosphatidyl-1D-myo-inositol 3,5-bisphosphate + H2O <=> 1-Phosphatidyl-1D-myo-inositol 5-phosphate + Orthophosphate (R10928, EC 3.1.3.95). Catalysed by myotubularin-related protein 1/2: 118030495, 118059866.
- (S)-2-Aminobutanoate <=> 2-Oxobutanoate. (S)-2-Aminobutanoate + 2-Oxoglutarate <=> 2-Oxobutanoate + L-Glutamate (R10991, EC 2.6.1.42). Catalysed by branched-chain amino acid aminotransferase: 118031393, 118048628, 118059055, 118063362.
- (S)-2-Aminobutanoate <=> 2-Oxobutanoate. L-Alanine + 2-Oxobutanoate <=> Pyruvate + (S)-2-Aminobutanoate (R10992, EC 2.6.1.44). Catalysed by alanine-glyoxylate transaminase / (R)-3-amino-2-methylpropionate-pyruvate transaminase: 118035601, 118043619, 118048146.
- (S)-2-Aminobutanoate <=> gamma-L-Glutamyl-L-2-aminobutyrate. ATP + L-Glutamate + (S)-2-Aminobutanoate <=> ADP + Orthophosphate + gamma-L-Glutamyl-L-2-aminobutyrate (R10993, EC 6.3.2.2). Catalysed by glutamate---cysteine ligase: 118028475, 118033691.
- gamma-L-Glutamyl-L-2-aminobutyrate <=> Ophthalmate. ATP + gamma-L-Glutamyl-L-2-aminobutyrate + Glycine <=> ADP + Orthophosphate + Ophthalmate (R10994, EC 6.3.2.3). Catalysed by glutathione synthase: 118051454, 118053248.
- 1-Phosphatidyl-1D-myo-inositol 3,5-bisphosphate <=> 1-Phosphatidyl-1D-myo-inositol 3-phosphate. 1-Phosphatidyl-1D-myo-inositol 3,5-bisphosphate + H2O <=> 1-Phosphatidyl-1D-myo-inositol 3-phosphate + Orthophosphate (R12124, EC 3.1.3.-). Catalysed by phosphatidylinositol 3,5-bisphosphate 5-phosphatase: 118056473.
- Polyprenol <=> Dolichol. Dolichol + NADP+ <=> Polyprenol + NADPH + H+ (R12299, EC 1.3.1.94). Catalysed by 3-oxo-5-alpha-steroid 4-dehydrogenase 3 / polyprenol reductase: 118050615, 118058982.
- Dolichol <=> Dolichyl phosphate. CTP + Dolichol <=> CDP + Dolichyl phosphate (R01018, EC 2.7.1.108). Catalysed by dolichol kinase: 118034789.
- Dolichal <=> ditrans,polycis-Polyprenal. Dolichal + NADP+ <=> ditrans,polycis-Polyprenal + NADPH + H+ (R13444, EC 1.3.1.94). Catalysed by 3-oxo-5-alpha-steroid 4-dehydrogenase 3 / polyprenol reductase: 118050615, 118058982.
- C22972 <=> C22966 + Hexadecanoic acid. C22972 + H2O <=> C22966 + Hexadecanoic acid (R12687, EC 3.-.-.-). Catalysed by GPI inositol-deacylase: 118058128.
- C22966 <=> C22967. C22966 + H2O <=> C22967 + Unsaturated fatty acid (R13395, EC 3.1.1.-). Catalysed by post-GPI attachment to proteins factor 3: 118042741, 118045580, 118056401, 118060712.
- Daidzin <=> Daidzein. Daidzin + H2O <=> Daidzein + beta-D-Glucose (R13051, EC 3.2.1.21). Catalysed by beta-glucosidase: 118028231, 118028235, 118032315, 118032336, 118032425, 118035224, 118045035, 118045036, 118045549, 118055664, 118056762; beta-glucosidase: 118037407, 118046290, 118050979, 118059400, 118059409, 118059415.
- Acyl-[acyl-carrier protein] + Malonyl-[acyl-carrier protein] <=> 3-Oxoacyl-[acyl-carrier protein] + CO2 + Acyl-carrier protein (R02768, EC 2.3.1.179). Catalysed by 3-oxoacyl-[acyl-carrier-protein] synthase II: 118034278, 118048110, 118050819, 118054779, 118056696, 118057673.

Other genes on the map:
- 118042674: cytochrome b-c1 complex subunit Rieske-4, mitochondrial-like [K00411; EC 7.1.1.8]
- 118054410: cytochrome b-c1 complex subunit Rieske-4, mitochondrial-like [K00411; EC 7.1.1.8]
- 118029280: cytochrome b-c1 complex subunit 6-1, mitochondrial [K00416]
- 118045519: cytochrome b-c1 complex subunit 9, mitochondrial [K00419]
- 118033489: ATPase 11, plasma membrane-type [K01535; EC 7.1.2.1]
- 118034035: plasma membrane ATPase-like [K01535; EC 7.1.2.1]
- 118034093: plasma membrane ATPase 1 [K01535; EC 7.1.2.1]
- 118034321: ATPase 8, plasma membrane-type-like [K01535; EC 7.1.2.1]
- 118037628: plasma membrane ATPase 4-like isoform X1 [K01535; EC 7.1.2.1]
- 118039076: ATPase 10, plasma membrane-type [K01535; EC 7.1.2.1]
- 118043780: ATPase 8, plasma membrane-type [K01535; EC 7.1.2.1]
- 118049049: plasma membrane ATPase 4-like [K01535; EC 7.1.2.1]
- 118049500: ATPase 11, plasma membrane-type-like isoform X1 [K01535; EC 7.1.2.1]
- 118051587: plasma membrane ATPase 4 [K01535; EC 7.1.2.1]
- 118054635: plasma membrane ATPase 4-like [K01535; EC 7.1.2.1]
- 118059399: plasma membrane ATPase 4-like isoform X1 [K01535; EC 7.1.2.1]
- 118050266: ATP synthase subunit b', chloroplastic [K02109]
- 118051242: ATP synthase subunit b', chloroplastic [K02109]
- 118035720: LOW QUALITY PROTEIN: ATP synthase subunit alpha, chloroplastic [K02111; EC 7.1.2.2, 7.2.2.1]
- atpA (4178218): ATP synthase CF1 alpha subunit [K02111; EC 7.1.2.2, 7.2.2.1]
- 118058058: ATP synthase subunit beta, chloroplastic [K02112; EC 7.1.2.2, 7.2.2.1]
- atpB (4178219): ATP synthase CF1 beta subunit [K02112; EC 7.1.2.2, 7.2.2.1]
- 118041886: ATP synthase delta chain, chloroplastic [K02113]
- 118043659: ATP synthase subunit delta, chloroplastic [K02113]
- 118056549: ATP synthase subunit delta, chloroplastic [K02113]
- 118035849: ATP synthase gamma chain, chloroplastic [K02115]
- 118059058: ATP synthase gamma chain, chloroplastic [K02115]
- 118039875: ATP synthase subunit beta, mitochondrial-like [K02133; EC 7.1.2.2]
- 118057885: ATP synthase subunit beta, mitochondrial [K02133; EC 7.1.2.2]
- 118060177: ATP synthase subunit epsilon, mitochondrial [K02135]
- 118027692: F-type H+-transporting ATPase subunit O [K02137]
- 118059942: ATP synthase subunit d, mitochondrial [K02138]
- 118053547: V-type H+-transporting ATPase subunit H [K02144]
- 118045105: V-type proton ATPase catalytic subunit A-like [K02145; EC 7.1.2.2]
- 118060205: V-type proton ATPase catalytic subunit A [K02145; EC 7.1.2.2]
- 118031855: V-type H+-transporting ATPase subunit d [K02146]
- 118040427: V-type proton ATPase subunit B2-like [K02147]
- 118058848: V-type proton ATPase subunit B 2 [K02147]
- 118063406: V-type H+-transporting ATPase subunit D [K02149]
- 118046765: V-type proton ATPase subunit E [K02150]
- 118047197: V-type proton ATPase subunit E2 [K02150]
- 118062227: V-type H+-transporting ATPase subunit F [K02151]
- 118039711: V-type proton ATPase subunit a3-like isoform X1 [K02154]
- 118052756: V-type proton ATPase subunit a2-like [K02154]
- 118058943: V-type proton ATPase subunit a3-like isoform X1 [K02154]
- 118062084: V-type proton ATPase subunit a2-like [K02154]
- cox1 (39331273): cytochrome c oxidase subunit 1 [K02256; EC 7.1.1.9]
- 118036788: cytochrome c oxidase assembly protein subunit 11 [K02258]
- 118038166: cytochrome c oxidase assembly protein subunit 17 [K02260]
- cox2 (39331206): cytochrome c oxidase subunit 2 [K02261]
- 118037918: cytochrome c oxidase subunit 5b-2, mitochondrial [K02265]
- 118063187: cytochrome c oxidase subunit 6a [K02266]
- 118050462: uncharacterized protein [K02267]
- 118052642: plastocyanin B, chloroplastic [K02638]
- 118061979: plastocyanin A, chloroplastic [K02638]
- 118032345: uncharacterized protein [K02639]
- 118037676: ferredoxin [K02639]
- 118038816: ferredoxin [K02639]
- 118038928: ferredoxin, root R-B1 [K02639]
- 118044096: ferredoxin-A [K02639]
- 118045156: ferredoxin, root R-B1 [K02639]
- 118046594: ferredoxin C 1, chloroplastic [K02639]
- 118051745: ferredoxin C 2, chloroplastic [K02639]
- 118056084: ferredoxin C 1, chloroplastic [K02639]
- 118060083: ferredoxin, root R-B1 [K02639]
- 118029852: ferredoxin--NADP reductase, leaf isozyme, chloroplastic [K02641; EC 1.18.1.2]
- 118030539: ferredoxin--NADP reductase, leaf isozyme, chloroplastic-like [K02641; EC 1.18.1.2]
- 118056848: ferredoxin--NADP reductase, root isozyme, chloroplastic-like [K02641; EC 1.18.1.2]
- 118046621: photosystem I reaction center subunit II, chloroplastic [K02692]
- 118055837: photosystem I reaction center subunit II, chloroplastic [K02692]
- 118050050: photosystem I reaction center subunit IV A, chloroplastic [K02693]
- 118033783: photosystem I reaction center subunit III, chloroplastic [K02694]
- 118038102: photosystem I reaction center subunit VI, chloroplastic [K02695]
- 118050279: photosystem I reaction center subunit psaK, chloroplastic [K02698]
- 118051238: photosystem I reaction center subunit psaK, chloroplastic [K02698]
- 118050069: photosystem I reaction center subunit XI, chloroplastic-like [K02699]
- 118055065: photosystem I reaction center subunit XI, chloroplastic [K02699]
- 118030366: photosystem I reaction center subunit N, chloroplastic [K02701]
- 118040281: photosystem I reaction center subunit N, chloroplastic isoform X1 [K02701]
- 118048348: oxygen-evolving enhancer protein 1, chloroplastic [K02716]
- 118063228: oxygen-evolving enhancer protein 1, chloroplastic [K02716]
- 118049229: oxygen-evolving enhancer protein 2, chloroplastic [K02717]
- 118060039: psbP-like protein 1, chloroplastic isoform X1 [K02717]
- 118061721: oxygen-evolving enhancer protein 2, chloroplastic [K02717]
- 118049288: probable galacturonosyltransferase 6 isoform X1 [K02721]
- 118061846: photosystem II reaction center W protein, chloroplastic [K02721]
- 140954148: photosystem II reaction center W protein, chloroplastic-like [K02721]
- 118033524: photosystem II reaction center proteins PsbY, chloroplastic [K02723]
- 118053748: photosystem II reaction center proteins PsbY, chloroplastic [K02723]
- psbZ (4178207): photosystem II PsbZ protein [K02724]
- 118035695: photosystem II 10 kDa polypeptide, chloroplastic [K03541]
- 118035696: photosystem II 10 kDa polypeptide, chloroplastic isoform X1 [K03541]
- 118040117: photosystem II 10 kDa polypeptide, chloroplastic isoform X1 [K03541]
- 118040118: photosystem II 10 kDa polypeptide, chloroplastic [K03541]
- 118056080: photosystem II 22 kDa protein, chloroplastic [K03542]
- 118050326: V-type proton ATPase subunit c''2 [K03661]
- 118028151: external alternative NAD(P)H-ubiquinone oxidoreductase B1, mitochondrial-like isoform X1 [K03885; EC 1.6.5.9]
- 118028167: external alternative NAD(P)H-ubiquinone oxidoreductase B4, mitochondrial-like isoform X1 [K03885; EC 1.6.5.9]
- 118028172: external alternative NAD(P)H-ubiquinone oxidoreductase B4, mitochondrial-like [K03885; EC 1.6.5.9]
- 118031421: external alternative NAD(P)H-ubiquinone oxidoreductase B2, mitochondrial-like [K03885; EC 1.6.5.9]
- 118031442: internal alternative NAD(P)H-ubiquinone oxidoreductase A1, mitochondrial-like [K03885; EC 1.6.5.9]
- 118035185: internal alternative NAD(P)H-ubiquinone oxidoreductase A2, mitochondrial-like [K03885; EC 1.6.5.9]
- 118047364: internal alternative NAD(P)H-ubiquinone oxidoreductase A1, mitochondrial-like [K03885; EC 1.6.5.9]
- 118047384: external alternative NAD(P)H-ubiquinone oxidoreductase B2, mitochondrial-like [K03885; EC 1.6.5.9]
- 118041458: NADH dehydrogenase (ubiquinone) Fe-S protein 5 [K03938]
- 118040593: NADH dehydrogenase (ubiquinone) Fe-S protein 6 [K03939]
- 118047207: NADH dehydrogenase (ubiquinone) 1 alpha subcomplex subunit 1 [K03945]
- 118053903: NADH dehydrogenase (ubiquinone) 1 alpha subcomplex subunit 6 [K03950]
- 118061062: NADH dehydrogenase [ubiquinone] 1 alpha subcomplex subunit 8-B isoform X1 [K03952]
- 118050030: NADH dehydrogenase (ubiquinone) 1 alpha subcomplex subunit 9 [K03953]
- 118034109: acyl carrier protein 1, mitochondrial [K03955]
- 118036600: acyl carrier protein 3, mitochondrial [K03955]
- 118042306: acyl carrier protein 1, mitochondrial [K03955]
- 118046495: NADH dehydrogenase [ubiquinone] 1 beta subcomplex subunit 7 [K03963]
- 118058974: NADH dehydrogenase [ubiquinone] 1 beta subcomplex subunit 9 [K03965]
- 118050293: GPI-anchor transamidase subunit GAA1 [K05289]
- 118038268: GPI-anchor transamidase subunit K [K05290]
- 118049912: GPI-anchor transamidase subunit S [K05291]
- 118033789: GPI-anchor transamidase subunit U [K05293]
- 118031647: oxygen-evolving enhancer protein 3-2, chloroplastic [K08901]
- 118042825: oxygen-evolving enhancer protein 3, chloroplastic [K08901]
- 118043027: photosynthetic NDH subunit of lumenal location 2, chloroplastic [K08901]
- 118047484: photosynthetic NDH subunit of lumenal location 3, chloroplastic [K08901]
- 118063002: photosynthetic NDH subunit of lumenal location 3, chloroplastic [K08901]
- 118049233: photosystem II repair protein PSB27-H1, chloroplastic [K08902]
- 118061723: photosystem II repair protein PSB27-H1, chloroplastic [K08902]
- 118050035: photosystem II reaction center PSB28 protein, chloroplastic [K08903]
- 118029430: photosystem I reaction center subunit V, chloroplastic [K08905]
- 118037691: photosystem I reaction center subunit V, chloroplastic [K08905]
- 118028374: cytochrome c6, chloroplastic [K08906]
- 118052450: chlorophyll a-b binding protein 6, chloroplastic [K08907]
- 118059967: chlorophyll a-b binding protein 6, chloroplastic [K08907]
- 118048097: photosystem I chlorophyll a\/b-binding protein 6, chloroplastic [K08908]
- 118054499: chlorophyll a-b binding protein 7, chloroplastic isoform X2 [K08908]
- 118060987: chlorophyll a-b binding protein 7, chloroplastic [K08908]
- 118053347: chlorophyll a-b binding protein 8, chloroplastic [K08909]
- 118033377: chlorophyll a-b binding protein P4, chloroplastic [K08910]
- 118035736: photosystem I chlorophyll a\/b-binding protein 5, chloroplastic [K08911]
- 118044507: LOW QUALITY PROTEIN: chlorophyll a-b binding protein, chloroplastic-like [K08912]
- 118050481: chlorophyll a-b binding protein, chloroplastic [K08912]
- 118054776: chlorophyll a-b binding protein 3, chloroplastic [K08912]
- 118062041: chlorophyll a-b binding protein 3, chloroplastic [K08912]
- 118062042: chlorophyll a-b binding protein 3, chloroplastic [K08912]
- 118044148: chlorophyll a-b binding protein 5, chloroplastic [K08913]
- 118048115: chlorophyll a-b binding protein 151, chloroplastic [K08913]
- 118047535: chlorophyll a-b binding protein 13, chloroplastic [K08914]
- 118058601: chlorophyll a-b binding protein 13, chloroplastic [K08914]
- 118037465: chlorophyll a-b binding protein CP29.1, chloroplastic [K08915]
- 118048443: chlorophyll a-b binding protein CP29.2, chloroplastic [K08915]
- 118055868: chlorophyll a-b binding protein CP29.3, chloroplastic [K08915]
- 118036188: chlorophyll a-b binding protein CP26, chloroplastic [K08916]
- 118055681: chlorophyll a-b binding protein CP26, chloroplastic isoform X1 [K08916]
- 118040210: chlorophyll a-b binding protein CP24 10A, chloroplastic [K08917]
- 118046074: chlorophyll a-b binding protein CP24 10A, chloroplastic [K08917]
- 118043755: delta(12)-fatty-acid desaturase FAD2-like [K10256; EC 1.14.19.6, 1.14.19.22]
- 118049781: delta(12)-fatty-acid desaturase FAD2-like [K10256; EC 1.14.19.6, 1.14.19.22]
- 118049805: delta(12)-fatty-acid desaturase FAD2-like [K10256; EC 1.14.19.6, 1.14.19.22]
- 118049806: delta(12)-acyl-lipid-desaturase-like [K10256; EC 1.14.19.6, 1.14.19.22]
- 118049817: delta(12)-acyl-lipid-desaturase-like [K10256; EC 1.14.19.6, 1.14.19.22]
- 118052395: delta(12)-fatty-acid desaturase FAD2 [K10256; EC 1.14.19.6, 1.14.19.22]
- 118038719: NADH dehydrogenase (ubiquinone) 1 alpha subcomplex subunit 12 [K11352]
- 118061865: chlorophyll a-b binding protein 7, chloroplastic [K14172]
- 118038951: photosystem I subunit O [K14332]
- 118056492: alpha-(1,4)-fucosyltransferase-like [K14412; EC 2.4.1.65]
- 118047418: probable isoprenylcysteine alpha-carbonyl methylesterase ICMEL1 isoform X1 [K15889; EC 3.1.1.-]
- 118056028: isoprenylcysteine alpha-carbonyl methylesterase ICME isoform X1 [K15889; EC 3.1.1.-]
- 118060862: putative membrane-bound O-acyltransferase C24H6.01c [K25162]

Name of this pathway: Metabolic pathways - Populus alba (white poplar)
KEGG pathway palz01100

Modules complete in this genome:
- Lysine biosynthesis, DAP aminotransferase pathway, aspartate => lysine (M00527)
- Tocopherol/tocotorienol biosynthesis, homogentisate + phytyl/geranylgeranyl-PP => tocopherol/tocotorienol (M00112)
- Jasmonic acid biosynthesis (M00113)
- Valine/isoleucine biosynthesis, pyruvate => valine / 2-oxobutanoate => isoleucine (M00019)
- Serine biosynthesis, glycerate-3P => serine (M00020)
- Cysteine biosynthesis, serine => cysteine (M00021)
- Shikimate pathway, phosphoenolpyruvate + erythrose-4P => chorismate (M00022)
- Tryptophan biosynthesis, chorismate => tryptophan (M00023)
- GABA (gamma-Aminobutyrate) shunt (M00027)
- Riboflavin biosynthesis, plants and bacteria, GTP => riboflavin/FMN/FAD (M00125)
- Tetrahydrofolate biosynthesis, GTP => THF (M00126)
- Ethylene biosynthesis, methionine => ethylene (M00368)
- C10-C20 isoprenoid biosynthesis, bacteria (M00364)
- C10-C20 isoprenoid biosynthesis, plants (M00366)
- Histidine biosynthesis, PRPP => histidine (M00026)
- Ornithine biosynthesis, glutamate => ornithine (M00028)
- Pyrimidine degradation, uracil => beta-alanine, thymine => 3-aminoisobutanoate (M00046)
- De novo purine biosynthesis, PRPP + glutamine => IMP (M00048)
- Adenine ribonucleotide biosynthesis, IMP => ADP,ATP (M00049)
- Guanine ribonucleotide biosynthesis, IMP => GDP,GTP (M00050)
- Pyrimidine ribonucleotide biosynthesis, UMP => UDP/UTP,CDP/CTP (M00052)
- Inositol phosphate metabolism, Ins(1,3,4)P3 => phytate (M00132)
- Polyamine biosynthesis, arginine => ornithine => putrescine (M00134)
- Deoxyribonucleotide biosynthesis, ADP/GDP/CDP/UDP => dATP/dGTP/dCTP/dUTP (M00053)
- Methionine salvage pathway (M00034)
- Leucine degradation, leucine => acetoacetate + acetyl-CoA (M00036)
- Tyrosine biosynthesis, chorismate => arogenate => tyrosine (M00040)
- beta-Oxidation, acyl-CoA synthesis (M00086)
- Flavanone biosynthesis, phenylalanine => naringenin (M00137)
- Flavonoid biosynthesis, naringenin => pelargonidin (M00138)
- NADH:ubiquinone oxidoreductase, mitochondria (M00142)
- N-glycan precursor biosynthesis (M00055)
- Monolignol biosynthesis, phenylalanine/tyrosine => monolignol (M00039)
- Castasterone biosynthesis, plants, campesterol => castasterone (M00371)
- NAD(P)H:quinone oxidoreductase, chloroplasts and cyanobacteria (M00145)
- Succinate dehydrogenase (ubiquinone) (M00148)
- Citrate cycle, first carbon oxidation, oxaloacetate => 2-oxoglutarate (M00010)
- Citrate cycle, second carbon oxidation, 2-oxoglutarate => oxaloacetate (M00011)
- Glyoxylate cycle (M00012)
- Glycolysis, core module involving three-carbon compounds (M00002)
- Gluconeogenesis, oxaloacetate => fructose-6P (M00003)
- Pentose phosphate pathway (Pentose phosphate cycle) (M00004)
- PRPP biosynthesis, ribose-5P => PRPP (M00005)
- Pentose phosphate pathway, oxidative phase, glucose-6P => ribulose-5P (M00006)
- Glycolysis (Embden-Meyerhof pathway), glucose => pyruvate (M00001)
- Abscisic acid biosynthesis, plants, 9'-cis-neoxanthin/9-cis-violaxanthin => abscisic acid (M00372)
- Ascorbate biosynthesis, plants, fructose-6P => ascorbate (M00114)
- NAD biosynthesis, aspartate => quinolinate => NAD (M00115)
- Glutathione biosynthesis, glutamate => glutathione (M00118)
- Fatty acid elongation in endoplasmic reticulum (M00415)
- Pentose phosphate pathway, non-oxidative phase, fructose-6P => ribose-5P (M00007)
- Citrate cycle (TCA cycle, Krebs cycle) (M00009)
- Proline biosynthesis, glutamate => proline (M00015)
- Methionine biosynthesis, aspartate => homoserine => methionine (M00017)
- Threonine biosynthesis, aspartate => homoserine => threonine (M00018)
- Coenzyme A biosynthesis, pantothenate => CoA (M00120)
- Heme biosynthesis, plants and bacteria, glutamate => heme (M00121)
- Biotin biosynthesis, pimeloyl-ACP/CoA => biotin (M00123)
- C5 isoprenoid biosynthesis, mevalonate pathway (M00095)
- C5 isoprenoid biosynthesis, non-mevalonate pathway (M00096)
- Lycopene biosynthesis, geranylgeranyl-PP => lycopene (M00097)
- Acylglycerol degradation (M00098)
- Sphingosine biosynthesis (M00099)
- Sphingosine degradation (M00100)
- C4-dicarboxylic acid cycle, phosphoenolpyruvate carboxykinase type (M00170)
- C4-dicarboxylic acid cycle, NAD - malic enzyme type (M00171)
- C4-dicarboxylic acid cycle, NADP - malic enzyme type (M00172)
- UDP-Glc biosynthesis, Glc => UDP-Glc (M00549)
- Betaine biosynthesis, choline => betaine (M00555)
- Glycine cleavage system (M00621)
- Assimilatory nitrate reduction, nitrate => ammonia (M00531)
- Photorespiration (M00532)
- N-glycosylation by oligosaccharyltransferase (M00072)
- N-glycan precursor trimming (M00073)
- Isoleucine biosynthesis, threonine => 2-oxobutanoate => isoleucine (M00570)
- Leucine biosynthesis, 2-oxoisovalerate => 2-oxoisocaproate (M00432)
- Pectin degradation (M00081)
- Fatty acid biosynthesis, initiation (M00082)
- Fatty acid biosynthesis, elongation (M00083)
- CAM (Crassulacean acid metabolism), dark (M00168)
- Pyruvate oxidation, pyruvate => acetyl-CoA (M00307)
- beta-Oxidation (M00087)
- Triacylglycerol biosynthesis (M00089)
- Phosphatidylethanolamine (PE) biosynthesis, ethanolamine => PE (M00092)
- Ceramide biosynthesis (M00094)
- Photosystem I (M00163)
- Reductive pentose phosphate cycle (Calvin cycle) (M00165)
- CAM (Crassulacean acid metabolism), light (M00169)
- Arginine biosynthesis, ornithine => arginine (M00844)
- Glycogen biosynthesis, glucose-1P => glycogen/starch (M00854)
- Lipoic acid biosynthesis, plants and bacteria, octanoyl-ACP => dihydrolipoyl-E2/H (M00881)
- Lipoic acid biosynthesis, eukaryotes, octanoyl-ACP => dihydrolipoyl-H (M00882)
- Molybdenum cofactor biosynthesis, GTP => molybdenum cofactor (M00880)
- UDP-GlcNAc biosynthesis, eukaryotes, Fru-6P => UDP-GlcNAc (M00892)
- Phenylalanine biosynthesis, chorismate => arogenate => phenylalanine (M00910)
- Pyrimidine deoxyribonucleotide biosynthesis, UDP => dTTP (M00938)
- Gibberellin A12 biosynthesis, plants, GAPP => GA12 (M00927)
- Proline degradation, proline => glutamate (M00970)
- Proline metabolism (M00972)
- Phytosterol biosynthesis, squalene 2,3-epoxide => campesterol/sitosterol (M00917)
- Phylloquinone biosynthesis, chorismate (+ phytyl-PP) => phylloquinol (M00932)
- Plastoquinone biosynthesis, homogentisate + solanesyl-PP => plastoquinol (M00933)
- Pyridoxal phosphate biosynthesis, R5P + glyceraldehyde-3P + glutamine => pyridoxal-P (M00916)
- Thiamine biosynthesis, plants, AIR (+ NAD+) => TMP/thiamine/TPP (M00897)
- Thiamine salvage pathway, HMP/HET => TMP (M00899)
- Gibberellin A4/A1 biosynthesis, plants, GA12/GA53 => GA4/GA1 (M00928)
- UDP-L-Ara biosynthesis, L-Ala => UDP-L-Ala (M00998)
- GDP-L-Fuc biosynthesis, GDP-Man => GDP-L-Fuc (M01016)
- UDP-Xyl/L-Ara biosynthesis, UDP-Glc => UDP-Xyl => UDP-L-Ala (M00997)
- Lutein biosynthesis, plants, lycopene => lutein (M01040)
- UDP-GlcA/GalA biosynthesis, UDP-Glc => UDP-GlcA => UDP-GalA (M00999)
- Sulfoquinovosyldiacylglycerol (SQDG) biosynthesis, glucose-1P => SQDG (M01048)
- UDP-L-Rha biosynthesis, UDP-Glc => UDP-L-Rha (M01021)
- UDP-GlcA biosynthesis, myo-inositol => GlcA => UDP-GlcA (M00994)
- Xanthophyll cycle (M01046)
- UDP-GlcNAc biosynthesis, GlcNAc => UDP-GlcNAc (M01003)
- GDP-Man biosynthesis, Man => GDP-Man (M01015)
- Assimilatory sulfate reduction, plants, sulfate => H2S (M00987)
- Zeaxanthin biosynthesis, lycopene => beta-carotene => zeaxanthin (M01045)
- GDP-L-Fuc biosynthesis, L-Fuc => GDP-L-Fuc (M01001)
- GDP-Man biosynthesis, Fru-6P => GDP-Man (M01000)

Related pathways:
- Glycolysis / Gluconeogenesis; Citrate cycle (TCA cycle); Pentose phosphate pathway; Pentose and glucuronate interconversions; Fructose and mannose metabolism; Galactose metabolism; Ascorbate and aldarate metabolism; Fatty acid biosynthesis; Fatty acid elongation; Fatty acid degradation; Cutin, suberine and wax biosynthesis; Steroid biosynthesis; Ubiquinone and other terpenoid-quinone biosynthesis; Oxidative phosphorylation; Photosynthesis; Photosynthesis - antenna proteins; Arginine biosynthesis; Purine metabolism; Caffeine metabolism; Pyrimidine metabolism; Alanine, aspartate and glutamate metabolism; Glycine, serine and threonine metabolism; Monobactam biosynthesis; Cysteine and methionine metabolism; Valine, leucine and isoleucine degradation; Valine, leucine and isoleucine biosynthesis; Lysine biosynthesis; Lysine degradation; Arginine and proline metabolism; Histidine metabolism; Tyrosine metabolism; Phenylalanine metabolism; Tryptophan metabolism; Phenylalanine, tyrosine and tryptophan biosynthesis; beta-Alanine metabolism; Taurine and hypotaurine metabolism; Phosphonate and phosphinate metabolism; Selenocompound metabolism; Cyanoamino acid metabolism; D-Amino acid metabolism; Glutathione metabolism; Starch and sucrose metabolism; N-Glycan biosynthesis; Other glycan degradation; Various types of N-glycan biosynthesis; Other types of O-glycan biosynthesis; Amino sugar and nucleotide sugar metabolism; Glycosaminoglycan degradation; Exopolysaccharide biosynthesis; Glycerolipid metabolism; Inositol phosphate metabolism; Glycosylphosphatidylinositol (GPI)-anchor biosynthesis; Glycerophospholipid metabolism; Ether lipid metabolism; Arachidonic acid metabolism; Linoleic acid metabolism; alpha-Linolenic acid metabolism; Sphingolipid metabolism; Glycosphingolipid biosynthesis - lacto and neolacto series; Glycosphingolipid biosynthesis - globo and isoglobo series; Glycosphingolipid biosynthesis - ganglio series; Pyruvate metabolism; Glyoxylate and dicarboxylate metabolism; Propanoate metabolism; Butanoate metabolism; C5-Branched dibasic acid metabolism; One carbon pool by folate; Carbon fixation by Calvin cycle; Thiamine metabolism; Riboflavin metabolism; Vitamin B6 metabolism; Nicotinate and nicotinamide metabolism; Pantothenate and CoA biosynthesis; Biotin metabolism; Lipoic acid metabolism; Folate biosynthesis; Porphyrin metabolism; Terpenoid backbone biosynthesis; Monoterpenoid biosynthesis; Diterpenoid biosynthesis; Brassinosteroid biosynthesis; Carotenoid biosynthesis; Zeatin biosynthesis; Sesquiterpenoid and triterpenoid biosynthesis; Nitrogen metabolism; Sulfur metabolism; Phenylpropanoid biosynthesis; Flavonoid biosynthesis; Anthocyanin biosynthesis; Isoflavonoid biosynthesis; Flavone and flavonol biosynthesis; Isoquinoline alkaloid biosynthesis; Tropane, piperidine and pyridine alkaloid biosynthesis; Betalain biosynthesis; Glucosinolate biosynthesis; Biosynthesis of various plant secondary metabolites; Biosynthesis of unsaturated fatty acids
